One subsystem of Mergem of draft translated to metanetx (mergem v1.1.0) (natJimenez/eukaryo_methods), a genome-scale metabolic model of an organism or community that the file does not name: 6 reactions and 820 genes (part 1 of 3).
The model file names no subsystems; reactions are grouped by the subsystem or pathway that their identifiers have in BiGG, VMH, KEGG or MetaCyc, so a group may be only a fragment of its pathway.

reaction | equation | compartment | EC | gene rule | PMID
ribonucleoside triphosphate phosphatase | H2O + CTP → H+ + phosphate + CDP | cytosol | - | gp_EGV__NINE____TWO____ZERO____FOUR____SEVEN______FOUR____SIX______ONE__ or gp_EGW__ZERO____FOUR____NINE____EIGHT____ZERO______FOUR____SIX______ONE__ or gp_EGV__NINE____FIVE____SEVEN____TWO____ONE______FOUR____SIX______ONE__ or gp_EGV__NINE____SIX____ONE____SEVEN____FOUR______FOUR____SIX______ONE__ or gp_EGW__ZERO____ZERO____TWO____FIVE____FIVE______FOUR____SIX______ONE__ or gp_EGV__NINE____NINE____SEVEN____FIVE____THREE______FOUR____SIX______ONE__ or gp_EGW__ZERO____SEVEN____FIVE____NINE____EIGHT______FOUR____SIX______ONE__ or gp_EGW__ZERO____FOUR____SIX____FIVE____FIVE______FOUR____SIX______ONE__ or gp_EGW__ONE____TWO____NINE____SIX____TWO______FOUR____SIX______ONE__ or gp_EGW__ONE____FOUR____THREE____THREE____ZERO______FOUR____SIX______ONE__ or gp_EGW__ZERO____SIX____SEVEN____TWO____FIVE______FOUR____SIX______ONE__ or gp_EGV__NINE____ONE____SEVEN____ZERO____TWO______FOUR____SIX______ONE__ or gp_EGV__NINE____ONE____TWO____SEVEN____FOUR______FOUR____SIX______ONE__ or gp_EGW__ZERO____NINE____ONE____TWO____EIGHT______FOUR____SIX______ONE__ or gp_EGW__ZERO____SEVEN____FOUR____NINE____ZERO______FOUR____SIX______ONE__ or gp_EGW__ZERO____THREE____ONE____ONE____ZERO______FOUR____SIX______ONE__ or gp_EGW__ONE____ZERO____EIGHT____SIX____SIX______FOUR____SIX______ONE__ or gp_EGW__ONE____ZERO____FIVE____SEVEN____SIX______FOUR____SIX______ONE__ or gp_EGW__ZERO____EIGHT____SIX____NINE____FIVE______FOUR____SIX______ONE__ or gp_EGW__ONE____FOUR____SIX____FOUR____SIX______FOUR____SIX______ONE__ or gp_EGV__NINE____EIGHT____ONE____SEVEN____SEVEN______FOUR____SIX______ONE__ or gp_EGW__ZERO____SIX____SEVEN____NINE____THREE______FOUR____SIX______ONE__ or gp_EGV__NINE____EIGHT____SIX____SIX____ONE______FOUR____SIX______ONE__ or gp_EGW__ZERO____EIGHT____ONE____FIVE____NINE______FOUR____SIX______ONE__ or gp_EGW__ZERO____TWO____TWO____FOUR____EIGHT______FOUR____SIX______ONE__ or gp_EGW__ZERO____TWO____NINE____ZERO____FIVE______FOUR____SIX______ONE__ or gp_EGV__NINE____TWO____NINE____ZERO____FOUR______FOUR____SIX______ONE__ or gp_EGW__ONE____FOUR____NINE____FIVE____NINE______FOUR____SIX______ONE__ or gp_EGW__ONE____ONE____FIVE____TWO____EIGHT______FOUR____SIX______ONE__ or gp_EGW__ONE____TWO____SEVEN____NINE____FOUR______FOUR____SIX______ONE__ or gp_EGV__NINE____EIGHT____ZERO____ZERO____FOUR______FOUR____SIX______ONE__ or gp_EGW__ZERO____ONE____TWO____EIGHT____EIGHT______FOUR____SIX______ONE__ or gp_EGW__ZERO____FIVE____SIX____SIX____ONE______FOUR____SIX______ONE__ or gp_EGW__ONE____TWO____FOUR____NINE____ZERO______FOUR____SIX______ONE__ or gp_EGW__ONE____THREE____FOUR____NINE____FOUR______FOUR____SIX______ONE__ or gp_EGV__NINE____SEVEN____THREE____NINE____THREE______FOUR____SIX______ONE__ or gp_EGW__ONE____ONE____SEVEN____EIGHT____FIVE______FOUR____SIX______ONE__ or gp_EGW__ONE____FOUR____SIX____SIX____FOUR______FOUR____SIX______ONE__ or gp_EGV__NINE____THREE____FIVE____ZERO____SEVEN______FOUR____SIX______ONE__ or gp_EGW__ZERO____NINE____SEVEN____SEVEN____SEVEN______FOUR____SIX______ONE__ or gp_EGW__ZERO____SIX____FIVE____FOUR____FOUR______FOUR____SIX______ONE__ or gp_EGW__ONE____ONE____SIX____ONE____EIGHT______FOUR____SIX______ONE__ or gp_EGW__ONE____ONE____TWO____FIVE____FOUR______FOUR____SIX______ONE__ or gp_EGV__NINE____ONE____SEVEN____EIGHT____EIGHT______FOUR____SIX______ONE__ or gp_EGW__ONE____FOUR____ZERO____SIX____TWO______FOUR____SIX______ONE__ or gp_EGV__NINE____FOUR____SIX____ONE____NINE______FOUR____SIX______ONE__ or gp_EGV__NINE____TWO____SIX____SIX____FIVE______FOUR____SIX______ONE__ or gp_EGW__ZERO____NINE____TWO____TWO____NINE______FOUR____SIX______ONE__ or gp_EGW__ZERO____NINE____ZERO____ONE____SEVEN______FOUR____SIX______ONE__ or gp_EGW__ZERO____EIGHT____THREE____TWO____SIX______FOUR____SIX______ONE__ or gp_EGV__NINE____FIVE____TWO____SEVEN____SEVEN______FOUR____SIX______ONE__ or gp_EGW__ZERO____FOUR____TWO____SEVEN____EIGHT______FOUR____SIX______ONE__ or gp_EGW__ZERO____SEVEN____EIGHT____FIVE____EIGHT______FOUR____SIX______ONE__ or gp_EGW__ONE____FOUR____SIX____ONE____ZERO______FOUR____SIX______ONE__ or gp_EGV__NINE____EIGHT____SEVEN____ZERO____FIVE______FOUR____SIX______ONE__ or gp_EGV__NINE____FIVE____FIVE____SIX____FOUR______FOUR____SIX______ONE__ or gp_EGV__NINE____SEVEN____NINE____TWO____SEVEN______FOUR____SIX______ONE__ or gp_EGV__NINE____NINE____EIGHT____SEVEN____FOUR______FOUR____SIX______ONE__ or gp_EGV__NINE____ONE____SEVEN____EIGHT____THREE______FOUR____SIX______ONE__ or gp_EGW__ONE____FOUR____FIVE____FOUR____NINE______FOUR____SIX______ONE__ or gp_EGW__ONE____THREE____FOUR____ZERO____EIGHT______FOUR____SIX______ONE__ or gp_EGW__ZERO____ZERO____FIVE____FOUR____SIX______FOUR____SIX______ONE__ or gp_EGW__ZERO____ZERO____SEVEN____ONE____FOUR______FOUR____SIX______ONE__ or gp_EGW__ZERO____ONE____TWO____ZERO____FOUR______FOUR____SIX______ONE__ or gp_EGW__ZERO____THREE____SEVEN____ONE____SIX______FOUR____SIX______ONE__ or gp_EGV__NINE____NINE____TWO____FIVE____FOUR______FOUR____SIX______ONE__ or gp_EGW__ZERO____EIGHT____ONE____ZERO____NINE______FOUR____SIX______ONE__ or gp_EGV__NINE____FOUR____ONE____NINE____EIGHT______FOUR____SIX______ONE__ or gp_EGV__NINE____TWO____SIX____NINE____SIX______FOUR____SIX______ONE__ or gp_EGW__ZERO____ZERO____EIGHT____ONE____ONE______FOUR____SIX______ONE__ or gp_EGV__NINE____SEVEN____ZERO____SIX____ZERO______FOUR____SIX______ONE__ or gp_EGV__NINE____ONE____TWO____SEVEN____NINE______FOUR____SIX______ONE__ or gp_EGV__NINE____FOUR____EIGHT____EIGHT____ZERO______FOUR____SIX______ONE__ or gp_EGV__NINE____TWO____THREE____SEVEN____NINE______FOUR____SIX______ONE__ or gp_EGW__ZERO____TWO____TWO____ZERO____FIVE______FOUR____SIX______ONE__ or gp_EGW__ZERO____SIX____SIX____FOUR____SEVEN______FOUR____SIX______ONE__ or gp_EGW__ONE____ZERO____EIGHT____THREE____SEVEN______FOUR____SIX______ONE__ or gp_EGW__ONE____FOUR____ZERO____EIGHT____ONE______FOUR____SIX______ONE__ or gp_EGV__NINE____NINE____EIGHT____FOUR____FOUR______FOUR____SIX______ONE__ or gp_EGV__NINE____SIX____TWO____TWO____THREE______FOUR____SIX______ONE__ or gp_EGW__ONE____TWO____TWO____EIGHT____THREE______FOUR____SIX______ONE__ or gp_EGW__ZERO____ONE____ONE____EIGHT____FIVE______FOUR____SIX______ONE__ or gp_EGW__ZERO____TWO____FOUR____NINE____EIGHT______FOUR____SIX______ONE__ or gp_EGV__NINE____FOUR____NINE____TWO____EIGHT______FOUR____SIX______ONE__ or gp_EGW__ZERO____FOUR____FIVE____FOUR____ONE______FOUR____SIX______ONE__ or gp_EGW__ZERO____SEVEN____EIGHT____NINE____ZERO______FOUR____SIX______ONE__ or gp_EGW__ZERO____EIGHT____SIX____FOUR____ONE______FOUR____SIX______ONE__ or gp_EGW__ZERO____EIGHT____SEVEN____FOUR____NINE______FOUR____SIX______ONE__ or gp_EGW__ZERO____SIX____TWO____SEVEN____SEVEN______FOUR____SIX______ONE__ or gp_EGW__ZERO____FOUR____TWO____SIX____THREE______FOUR____SIX______ONE__ or gp_EGV__NINE____EIGHT____NINE____THREE____SEVEN______FOUR____SIX______ONE__ or gp_EGW__ONE____ZERO____TWO____TWO____SIX______FOUR____SIX______ONE__ or gp_EGW__ONE____ZERO____EIGHT____FIVE____SEVEN______FOUR____SIX______ONE__ or gp_EGV__NINE____THREE____SEVEN____EIGHT____FIVE______FOUR____SIX______ONE__ or gp_EGW__ZERO____SIX____THREE____NINE____NINE______FOUR____SIX______ONE__ or gp_EGW__ZERO____NINE____ZERO____THREE____THREE______FOUR____SIX______ONE__ or gp_EGW__ZERO____NINE____EIGHT____NINE____SIX______FOUR____SIX______ONE__ or gp_EGW__ZERO____FOUR____FIVE____ZERO____EIGHT______FOUR____SIX______ONE__ or gp_EGV__NINE____SIX____SIX____TWO____NINE______FOUR____SIX______ONE__ or gp_EGW__ONE____TWO____EIGHT____THREE____ONE______FOUR____SIX______ONE__ or gp_EGV__NINE____SEVEN____THREE____NINE____FOUR______FOUR____SIX______ONE__ or gp_EGV__NINE____SEVEN____ZERO____ONE____THREE______FOUR____SIX______ONE__ or gp_EGV__NINE____THREE____EIGHT____EIGHT____ZERO______FOUR____SIX______ONE__ or gp_EGV__NINE____NINE____TWO____ONE____NINE______FOUR____SIX______ONE__ or gp_EGV__NINE____ONE____FOUR____SEVEN____SIX______FOUR____SIX______ONE__ or gp_EGW__ZERO____SIX____NINE____THREE____NINE______FOUR____SIX______ONE__ or gp_EGW__ZERO____ZERO____SIX____SEVEN____SIX______FOUR____SIX______ONE__ or gp_EGV__NINE____ONE____EIGHT____THREE____SIX______FOUR____SIX______ONE__ or gp_EGW__ZERO____ONE____SIX____EIGHT____THREE______FOUR____SIX______ONE__ or gp_EGV__NINE____FIVE____ONE____SEVEN____SIX______FOUR____SIX______ONE__ or gp_EGV__NINE____THREE____EIGHT____THREE____FIVE______FOUR____SIX______ONE__ or gp_EGW__ZERO____EIGHT____TWO____ONE____NINE______FOUR____SIX______ONE__ or gp_EGW__ONE____ZERO____FOUR____SEVEN____TWO______FOUR____SIX______ONE__ or gp_EGW__ONE____ONE____ZERO____NINE____SIX______FOUR____SIX______ONE__ or gp_EGV__NINE____TWO____ONE____FIVE____SIX______FOUR____SIX______ONE__ or gp_EGW__ONE____TWO____TWO____NINE____FOUR______FOUR____SIX______ONE__ or gp_EGV__NINE____TWO____ZERO____NINE____NINE______FOUR____SIX______ONE__ or gp_EGW__ZERO____SEVEN____FOUR____FOUR____EIGHT______FOUR____SIX______ONE__ or gp_EGV__NINE____SEVEN____EIGHT____SIX____ONE______FOUR____SIX______ONE__ or gp_EGW__ONE____THREE____ZERO____THREE____EIGHT______FOUR____SIX______ONE__ or gp_EGW__ONE____FOUR____THREE____FOUR____FIVE______FOUR____SIX______ONE__ or gp_EGV__NINE____THREE____FIVE____ZERO____FIVE______FOUR____SIX______ONE__ or gp_EGW__ZERO____THREE____ZERO____SEVEN____SEVEN______FOUR____SIX______ONE__ or gp_EGW__ZERO____FIVE____EIGHT____EIGHT____ONE______FOUR____SIX______ONE__ or gp_EGW__ONE____ZERO____NINE____EIGHT____NINE______FOUR____SIX______ONE__ or gp_EGW__ZERO____ZERO____TWO____NINE____SEVEN______FOUR____SIX______ONE__ or gp_EGV__NINE____THREE____FIVE____NINE____TWO______FOUR____SIX______ONE__ or gp_EGW__ZERO____SIX____FOUR____EIGHT____EIGHT______FOUR____SIX______ONE__ or gp_EGW__ONE____ONE____EIGHT____SEVEN____ZERO______FOUR____SIX______ONE__ or gp_EGW__ZERO____SIX____EIGHT____TWO____THREE______FOUR____SIX______ONE__ or gp_EGW__ZERO____THREE____TWO____SIX____SEVEN______FOUR____SIX______ONE__ or gp_EGW__ZERO____EIGHT____FIVE____ZERO____THREE______FOUR____SIX______ONE__ or gp_EGW__ONE____ZERO____FOUR____ONE____SEVEN______FOUR____SIX______ONE__ or gp_EGW__ONE____TWO____TWO____ZERO____THREE______FOUR____SIX______ONE__ or gp_EGW__ZERO____EIGHT____FIVE____TWO____TWO______FOUR____SIX______ONE__ or gp_EGW__ZERO____SEVEN____TWO____ZERO____NINE______FOUR____SIX______ONE__ or gp_EGW__ONE____TWO____FOUR____TWO____SIX______FOUR____SIX______ONE__ or gp_EGW__ONE____FIVE____ZERO____FIVE____NINE______FOUR____SIX______ONE__ or gp_EGW__ZERO____FOUR____NINE____NINE____SEVEN______FOUR____SIX______ONE__ or gp_EGV__NINE____ONE____EIGHT____THREE____ONE______FOUR____SIX______ONE__ or gp_EGV__NINE____SEVEN____ZERO____ONE____TWO______FOUR____SIX______ONE__ or gp_EGW__ONE____ONE____FOUR____EIGHT____SIX______FOUR____SIX______ONE__ or gp_EGW__ZERO____SEVEN____SIX____ZERO____SEVEN______FOUR____SIX______ONE__ or gp_EGW__ZERO____EIGHT____SEVEN____FIVE____ONE______FOUR____SIX______ONE__ or gp_EGV__NINE____THREE____EIGHT____SEVEN____SEVEN______FOUR____SIX______ONE__ or gp_EGW__ONE____FOUR____ZERO____SIX____ONE______FOUR____SIX______ONE__ or gp_EGV__NINE____SIX____FIVE____EIGHT____FOUR______FOUR____SIX______ONE__ or gp_EGV__NINE____FIVE____SEVEN____FIVE____NINE______FOUR____SIX______ONE__ or gp_EGW__ZERO____EIGHT____TWO____SEVEN____FOUR______FOUR____SIX______ONE__ or gp_EGW__ZERO____TWO____FIVE____FOUR____THREE______FOUR____SIX______ONE__ or gp_EGV__NINE____FOUR____EIGHT____EIGHT____SEVEN______FOUR____SIX______ONE__ or gp_EGW__ONE____FIVE____ONE____TWO____EIGHT______FOUR____SIX______ONE__ or gp_EGV__NINE____NINE____ZERO____ONE____FOUR______FOUR____SIX______ONE__ or gp_EGV__NINE____SIX____SEVEN____EIGHT____EIGHT______FOUR____SIX______ONE__ or gp_EGV__NINE____FOUR____FOUR____FIVE____FIVE______FOUR____SIX______ONE__ or gp_EGW__ZERO____TWO____SIX____EIGHT____ZERO______FOUR____SIX______ONE__ or gp_EGV__NINE____FIVE____SIX____FIVE____EIGHT______FOUR____SIX______ONE__ or gp_EGW__ZERO____THREE____FOUR____NINE____TWO______FOUR____SIX______ONE__ or gp_EGW__ONE____FIVE____ZERO____NINE____THREE______FOUR____SIX______ONE__ or gp_EGW__ZERO____NINE____ZERO____EIGHT____TWO______FOUR____SIX______ONE__ or gp_EGW__ONE____ONE____FOUR____THREE____ZERO______FOUR____SIX______ONE__ or gp_EGW__ZERO____FIVE____ONE____SEVEN____NINE______FOUR____SIX______ONE__ or gp_EGV__NINE____SIX____SIX____TWO____ONE______FOUR____SIX______ONE__ or gp_EGW__ONE____ZERO____ZERO____ONE____FIVE______FOUR____SIX______ONE__ or gp_EGV__NINE____SIX____FOUR____FIVE____FIVE______FOUR____SIX______ONE__ or gp_EGW__ONE____TWO____SIX____THREE____NINE______FOUR____SIX______ONE__ or gp_EGV__NINE____FOUR____EIGHT____SEVEN____NINE______FOUR____SIX______ONE__ or gp_EGW__ONE____TWO____ZERO____EIGHT____ONE______FOUR____SIX______ONE__ or gp_EGW__ZERO____NINE____THREE____ONE____FOUR______FOUR____SIX______ONE__ or gp_EGW__ZERO____ZERO____SEVEN____FOUR____ONE______FOUR____SIX______ONE__ or gp_EGW__ONE____ZERO____NINE____EIGHT____ZERO______FOUR____SIX______ONE__ or gp_EGW__ZERO____THREE____THREE____SEVEN____TWO______FOUR____SIX______ONE__ or gp_EGW__ONE____ZERO____NINE____TWO____THREE______FOUR____SIX______ONE__ or gp_EGW__ONE____THREE____THREE____SIX____THREE______FOUR____SIX______ONE__ or gp_EGV__NINE____TWO____ONE____ONE____THREE______FOUR____SIX______ONE__ or gp_EGW__ZERO____TWO____TWO____SIX____ZERO______FOUR____SIX______ONE__ or gp_EGW__ZERO____THREE____NINE____FOUR____EIGHT______FOUR____SIX______ONE__ or gp_EGV__NINE____SIX____FIVE____THREE____FOUR______FOUR____SIX______ONE__ or gp_EGW__ZERO____SIX____NINE____NINE____TWO______FOUR____SIX______ONE__ or gp_EGW__ZERO____SEVEN____ZERO____ZERO____THREE______FOUR____SIX______ONE__ or gp_EGV__NINE____THREE____SEVEN____EIGHT____NINE______FOUR____SIX______ONE__ or gp_EGV__NINE____NINE____ONE____FIVE____EIGHT______FOUR____SIX______ONE__ or gp_EGW__ONE____ONE____TWO____SEVEN____EIGHT______FOUR____SIX______ONE__ or gp_EGW__ONE____ONE____SEVEN____NINE____TWO______FOUR____SIX______ONE__ or gp_EGW__ZERO____EIGHT____EIGHT____EIGHT____SEVEN______FOUR____SIX______ONE__ or gp_EGW__ONE____ONE____ZERO____EIGHT____FOUR______FOUR____SIX______ONE__ or gp_EGV__NINE____EIGHT____NINE____EIGHT____SEVEN______FOUR____SIX______ONE__ or gp_EGV__NINE____FIVE____ZERO____SEVEN____THREE______FOUR____SIX______ONE__ or gp_EGV__NINE____THREE____SEVEN____NINE____ZERO______FOUR____SIX______ONE__ or gp_EGV__NINE____FOUR____THREE____SEVEN____TWO______FOUR____SIX______ONE__ or gp_EGV__NINE____SEVEN____ONE____FIVE____FIVE______FOUR____SIX______ONE__ or gp_EGW__ONE____FOUR____ONE____SEVEN____ONE______FOUR____SIX______ONE__ or gp_EGW__ONE____THREE____EIGHT____FOUR____THREE______FOUR____SIX______ONE__ or gp_EGV__NINE____SIX____SEVEN____SIX____ZERO______FOUR____SIX______ONE__ or gp_EGW__ONE____ONE____ZERO____SEVEN____FOUR______FOUR____SIX______ONE__ or gp_EGV__NINE____SIX____ZERO____SEVEN____FOUR______FOUR____SIX______ONE__ or gp_EGW__ONE____ONE____EIGHT____NINE____EIGHT______FOUR____SIX______ONE__ or gp_EGW__ONE____ZERO____ZERO____FIVE____THREE______FOUR____SIX______ONE__ or gp_EGV__NINE____SIX____NINE____FOUR____FIVE______FOUR____SIX______ONE__ or gp_EGW__ZERO____ONE____NINE____FIVE____EIGHT______FOUR____SIX______ONE__ or gp_EGW__ZERO____NINE____TWO____SIX____NINE______FOUR____SIX______ONE__ or gp_EGV__NINE____SIX____ONE____EIGHT____THREE______FOUR____SIX______ONE__ or gp_EGW__ZERO____ZERO____SIX____EIGHT____EIGHT______FOUR____SIX______ONE__ or gp_EGV__NINE____ONE____FIVE____THREE____THREE______FOUR____SIX______ONE__ or gp_EGW__ONE____THREE____SEVEN____SIX____TWO______FOUR____SIX______ONE__ or gp_EGV__NINE____FIVE____ONE____SEVEN____SEVEN______FOUR____SIX______ONE__ or gp_EGW__ONE____FOUR____FIVE____FOUR____FOUR______FOUR____SIX______ONE__ or gp_EGV__NINE____TWO____FIVE____SEVEN____TWO______FOUR____SIX______ONE__ or gp_EGV__NINE____FIVE____TWO____SIX____THREE______FOUR____SIX______ONE__ or gp_EGW__ONE____ONE____TWO____ONE____TWO______FOUR____SIX______ONE__ or gp_EGW__ZERO____EIGHT____ZERO____FOUR____THREE______FOUR____SIX______ONE__ or gp_EGW__ONE____FOUR____NINE____EIGHT____FOUR______FOUR____SIX______ONE__ or gp_EGV__NINE____TWO____THREE____TWO____ONE______FOUR____SIX______ONE__ or gp_EGV__NINE____FIVE____EIGHT____ZERO____ZERO______FOUR____SIX______ONE__ or gp_EGV__NINE____SEVEN____NINE____ZERO____THREE______FOUR____SIX______ONE__ or gp_EGV__NINE____EIGHT____NINE____SEVEN____FIVE______FOUR____SIX______ONE__ or gp_EGW__ONE____ZERO____SEVEN____THREE____EIGHT______FOUR____SIX______ONE__ or gp_EGV__NINE____SIX____ZERO____ZERO____SIX______FOUR____SIX______ONE__ or gp_EGW__ZERO____ONE____FOUR____NINE____FOUR______FOUR____SIX______ONE__ or gp_EGV__NINE____EIGHT____THREE____THREE____NINE______FOUR____SIX______ONE__ or gp_EGW__ONE____TWO____THREE____SIX____ONE______FOUR____SIX______ONE__ or gp_EGV__NINE____EIGHT____THREE____SIX____TWO______FOUR____SIX______ONE__ or gp_EGW__ZERO____NINE____FOUR____SIX____FIVE______FOUR____SIX______ONE__ or gp_EGW__ZERO____FOUR____TWO____SIX____TWO______FOUR____SIX______ONE__ or gp_EGW__ONE____FOUR____TWO____SEVEN____ONE______FOUR____SIX______ONE__ or gp_EGW__ONE____ZERO____THREE____NINE____NINE______FOUR____SIX______ONE__ or gp_EGW__ONE____TWO____THREE____SEVEN____THREE______FOUR____SIX______ONE__ or gp_EGW__ZERO____TWO____ONE____TWO____TWO______FOUR____SIX______ONE__ or gp_EGV__NINE____TWO____EIGHT____NINE____TWO______FOUR____SIX______ONE__ or gp_EGW__ZERO____SEVEN____FOUR____FIVE____FOUR______FOUR____SIX______ONE__ or gp_EGV__NINE____ONE____FOUR____EIGHT____THREE______FOUR____SIX______ONE__ or gp_EGW__ONE____ZERO____ZERO____ONE____EIGHT______FOUR____SIX______ONE__ or gp_EGV__NINE____SEVEN____FOUR____FIVE____ZERO______FOUR____SIX______ONE__ or gp_EGW__ZERO____ONE____NINE____FOUR____SEVEN______FOUR____SIX______ONE__ or gp_EGV__NINE____TWO____ZERO____SIX____TWO______FOUR____SIX______ONE__ or gp_EGV__NINE____FIVE____FIVE____TWO____EIGHT______FOUR____SIX______ONE__ or gp_EGW__ZERO____FIVE____FOUR____TWO____FOUR______FOUR____SIX______ONE__ or gp_EGW__ZERO____SEVEN____EIGHT____FIVE____ONE______FOUR____SIX______ONE__ or gp_EGW__ZERO____FIVE____FOUR____ZERO____SEVEN______FOUR____SIX______ONE__ or gp_EGW__ZERO____TWO____ZERO____SEVEN____EIGHT______FOUR____SIX______ONE__ or gp_EGV__NINE____NINE____FOUR____EIGHT____ONE______FOUR____SIX______ONE__ or gp_EGV__NINE____NINE____NINE____ZERO____THREE______FOUR____SIX______ONE__ or gp_EGW__ZERO____THREE____NINE____EIGHT____FIVE______FOUR____SIX______ONE__ or gp_EGW__ONE____FIVE____ONE____ONE____EIGHT______FOUR____SIX______ONE__ or gp_EGW__ZERO____SEVEN____ZERO____SEVEN____EIGHT______FOUR____SIX______ONE__ or gp_EGV__NINE____ONE____TWO____FOUR____ONE______FOUR____SIX______ONE__ or gp_EGV__NINE____EIGHT____ONE____TWO____SIX______FOUR____SIX______ONE__ or gp_EGV__NINE____FIVE____TWO____SEVEN____ZERO______FOUR____SIX______ONE__ or gp_EGW__ZERO____ZERO____EIGHT____NINE____NINE______FOUR____SIX______ONE__ or gp_EGV__NINE____FIVE____SEVEN____EIGHT____EIGHT______FOUR____SIX______ONE__ or gp_EGV__NINE____EIGHT____TWO____SEVEN____SIX______FOUR____SIX______ONE__ or gp_EGW__ONE____ZERO____TWO____THREE____SIX______FOUR____SIX______ONE__ or gp_EGV__NINE____THREE____SEVEN____TWO____EIGHT______FOUR____SIX______ONE__ or gp_EGW__ONE____TWO____TWO____SIX____SEVEN______FOUR____SIX______ONE__ or gp_EGV__NINE____FOUR____EIGHT____FIVE____SIX______FOUR____SIX______ONE__ or gp_EGV__NINE____NINE____ZERO____FOUR____ONE______FOUR____SIX______ONE__ or gp_EGW__ZERO____SIX____ZERO____SIX____FIVE______FOUR____SIX______ONE__ or gp_EGW__ZERO____TWO____TWO____EIGHT____SIX______FOUR____SIX______ONE__ or gp_EGW__ZERO____TWO____THREE____TWO____ZERO______FOUR____SIX______ONE__ or gp_EGW__ZERO____FOUR____ONE____SIX____NINE______FOUR____SIX______ONE__ or gp_EGV__NINE____EIGHT____FOUR____SEVEN____FOUR______FOUR____SIX______ONE__ or gp_EGV__NINE____ONE____TWO____TWO____ZERO______FOUR____SIX______ONE__ or gp_EGW__ZERO____EIGHT____NINE____FOUR____ONE______FOUR____SIX______ONE__ or gp_EGW__ONE____FOUR____ONE____FIVE____ONE______FOUR____SIX______ONE__ or gp_EGW__ZERO____FOUR____THREE____TWO____EIGHT______FOUR____SIX______ONE__ or gp_EGW__ONE____THREE____FOUR____NINE____TWO______FOUR____SIX______ONE__ or gp_EGV__NINE____EIGHT____SIX____ZERO____SEVEN______FOUR____SIX______ONE__ or gp_EGW__ONE____ZERO____ONE____ZERO____ZERO______FOUR____SIX______ONE__ or gp_EGW__ZERO____ONE____SIX____SIX____ONE______FOUR____SIX______ONE__ or gp_EGW__ONE____THREE____THREE____ZERO____EIGHT______FOUR____SIX______ONE__ or gp_EGW__ONE____ONE____SEVEN____NINE____THREE______FOUR____SIX______ONE__ or gp_EGW__ONE____ONE____TWO____THREE____NINE______FOUR____SIX______ONE__ or gp_EGW__ZERO____EIGHT____FIVE____TWO____THREE______FOUR____SIX______ONE__ or gp_EGW__ZERO____TWO____ONE____NINE____NINE______FOUR____SIX______ONE__ or gp_EGW__ZERO____TWO____NINE____ZERO____THREE______FOUR____SIX______ONE__ or gp_EGV__NINE____SIX____SEVEN____TWO____NINE______FOUR____SIX______ONE__ or gp_EGV__NINE____FOUR____SIX____TWO____SIX______FOUR____SIX______ONE__ or gp_EGW__ZERO____THREE____SEVEN____ONE____SEVEN______FOUR____SIX______ONE__ or gp_EGV__NINE____SIX____EIGHT____SIX____NINE______FOUR____SIX______ONE__ or gp_EGV__NINE____FIVE____SEVEN____NINE____SEVEN______FOUR____SIX______ONE__ or gp_EGV__NINE____THREE____EIGHT____NINE____ONE______FOUR____SIX______ONE__ or gp_EGV__NINE____SIX____ONE____SEVEN____ONE______FOUR____SIX______ONE__ or gp_EGV__NINE____SEVEN____FIVE____EIGHT____THREE______FOUR____SIX______ONE__ or gp_EGW__ONE____TWO____SEVEN____EIGHT____ZERO______FOUR____SIX______ONE__ or gp_EGW__ONE____ONE____EIGHT____TWO____ZERO______FOUR____SIX______ONE__ or gp_EGV__NINE____FIVE____SEVEN____ZERO____SEVEN______FOUR____SIX______ONE__ or gp_EGV__NINE____ONE____TWO____EIGHT____ZERO______FOUR____SIX______ONE__ or gp_EGV__NINE____FOUR____ZERO____TWO____FOUR______FOUR____SIX______ONE__ or gp_EGV__NINE____SIX____ZERO____TWO____ONE______FOUR____SIX______ONE__ or gp_EGW__ZERO____FIVE____EIGHT____SEVEN____NINE______FOUR____SIX______ONE__ or gp_EGV__NINE____FIVE____THREE____FIVE____FOUR______FOUR____SIX______ONE__ or gp_EGW__ZERO____FIVE____FIVE____THREE____ZERO______FOUR____SIX______ONE__ or gp_EGW__ONE____ONE____ONE____SIX____ZERO______FOUR____SIX______ONE__ or gp_EGW__ONE____FOUR____ONE____EIGHT____THREE______FOUR____SIX______ONE__ or gp_EGV__NINE____ONE____EIGHT____TWO____EIGHT______FOUR____SIX______ONE__ or gp_EGV__NINE____NINE____EIGHT____FOUR____FIVE______FOUR____SIX______ONE__ or gp_EGV__NINE____EIGHT____ONE____ONE____SEVEN______FOUR____SIX______ONE__ or gp_EGV__NINE____EIGHT____SIX____TWO____FIVE______FOUR____SIX______ONE__ or gp_EGV__NINE____SEVEN____EIGHT____EIGHT____THREE______FOUR____SIX______ONE__ or gp_EGW__ZERO____THREE____SEVEN____EIGHT____EIGHT______FOUR____SIX______ONE__ or gp_EGW__ONE____TWO____THREE____NINE____FIVE______FOUR____SIX______ONE__ or gp_EGV__NINE____THREE____EIGHT____TWO____FIVE______FOUR____SIX______ONE__ or gp_EGV__NINE____SIX____TWO____FOUR____SEVEN______FOUR____SIX______ONE__ or gp_EGW__ZERO____SEVEN____SIX____FIVE____SEVEN______FOUR____SIX______ONE__ or gp_EGW__ZERO____FIVE____FIVE____ZERO____THREE______FOUR____SIX______ONE__ or gp_EGV__NINE____FIVE____SEVEN____TWO____NINE______FOUR____SIX______ONE__ or gp_EGV__NINE____ONE____EIGHT____SIX____ZERO______FOUR____SIX______ONE__ or gp_EGW__ZERO____SEVEN____TWO____SIX____SEVEN______FOUR____SIX______ONE__ or gp_EGW__ONE____ZERO____FOUR____FOUR____TWO______FOUR____SIX______ONE__ or gp_EGV__NINE____TWO____FOUR____EIGHT____ONE______FOUR____SIX______ONE__ or gp_EGW__ZERO____EIGHT____THREE____ZERO____EIGHT______FOUR____SIX______ONE__ or gp_EGW__ONE____ONE____THREE____ZERO____TWO______FOUR____SIX______ONE__ or gp_EGW__ZERO____FOUR____SEVEN____FOUR____SIX______FOUR____SIX______ONE__ or gp_EGW__ZERO____EIGHT____NINE____ONE____TWO______FOUR____SIX______ONE__ or gp_EGW__ONE____THREE____EIGHT____SIX____FIVE______FOUR____SIX______ONE__ or gp_EGW__ONE____ZERO____FOUR____ZERO____FIVE______FOUR____SIX______ONE__ or gp_EGW__ZERO____ZERO____FIVE____SIX____FIVE______FOUR____SIX______ONE__ or gp_EGV__NINE____TWO____FOUR____EIGHT____TWO______FOUR____SIX______ONE__ or gp_EGW__ONE____TWO____EIGHT____FOUR____FIVE______FOUR____SIX______ONE__ or gp_EGW__ZERO____TWO____FIVE____ONE____FIVE______FOUR____SIX______ONE__ or gp_EGV__NINE____ONE____FOUR____FIVE____SIX______FOUR____SIX______ONE__ or gp_EGW__ONE____TWO____NINE____TWO____ONE______FOUR____SIX______ONE__ or gp_EGW__ZERO____SIX____TWO____ONE____NINE______FOUR____SIX______ONE__ or gp_EGV__NINE____SIX____FOUR____TWO____EIGHT______FOUR____SIX______ONE__ or gp_EGW__ONE____ZERO____THREE____ZERO____ONE______FOUR____SIX______ONE__ or gp_EGV__NINE____FIVE____NINE____NINE____SIX______FOUR____SIX______ONE__ or gp_EGW__ZERO____EIGHT____SIX____FOUR____TWO______FOUR____SIX______ONE__ or gp_EGW__ZERO____FOUR____THREE____SEVEN____EIGHT______FOUR____SIX______ONE__ or gp_EGW__ONE____FIVE____THREE____ZERO____FIVE______FOUR____SIX______ONE__ or gp_EGV__NINE____SEVEN____FIVE____EIGHT____SEVEN______FOUR____SIX______ONE__ or gp_EGV__NINE____FIVE____SIX____FIVE____SEVEN______FOUR____SIX______ONE__ or gp_EGW__ZERO____FOUR____ONE____THREE____NINE______FOUR____SIX______ONE__ or gp_EGW__ONE____ZERO____EIGHT____SIX____SEVEN______FOUR____SIX______ONE__ or gp_EGW__ZERO____FIVE____ONE____EIGHT____THREE______FOUR____SIX______ONE__ or gp_EGW__ZERO____NINE____FOUR____SEVEN____EIGHT______FOUR____SIX______ONE__ or gp_EGW__ZERO____SIX____ZERO____SIX____SIX______FOUR____SIX______ONE__ or gp_EGW__ZERO____ONE____SEVEN____SIX____FIVE______FOUR____SIX______ONE__ or gp_EGV__NINE____TWO____ONE____FOUR____SEVEN______FOUR____SIX______ONE__ or gp_EGW__ONE____FOUR____FIVE____SIX____NINE______FOUR____SIX______ONE__ or gp_EGW__ONE____ZERO____SEVEN____SIX____SEVEN______FOUR____SIX______ONE__ or gp_EGW__ONE____FIVE____TWO____TWO____THREE______FOUR____SIX______ONE__ or gp_EGV__NINE____TWO____THREE____EIGHT____SIX______FOUR____SIX______ONE__ or gp_EGW__ZERO____ZERO____ZERO____FOUR____EIGHT______FOUR____SIX______ONE__ or gp_EGW__ZERO____THREE____ZERO____ONE____TWO______FOUR____SIX______ONE__ or gp_EGV__NINE____FIVE____SIX____TWO____SEVEN______FOUR____SIX______ONE__ or gp_EGW__ZERO____EIGHT____FOUR____NINE____SEVEN______FOUR____SIX______ONE__ or gp_EGV__NINE____ONE____SIX____SEVEN____NINE______FOUR____SIX______ONE__ or gp_EGV__NINE____SIX____EIGHT____ONE____FIVE______FOUR____SIX______ONE__ or gp_EGV__NINE____FOUR____FIVE____SEVEN____SEVEN______FOUR____SIX______ONE__ or gp_EGV__NINE____FOUR____THREE____NINE____SIX______FOUR____SIX______ONE__ or gp_EGV__NINE____SEVEN____ZERO____FOUR____FIVE______FOUR____SIX______ONE__ or gp_EGV__NINE____FIVE____THREE____TWO____EIGHT______FOUR____SIX______ONE__ or gp_EGW__ZERO____EIGHT____FIVE____TWO____FOUR______FOUR____SIX______ONE__ or gp_EGW__ZERO____SIX____SIX____SEVEN____ZERO______FOUR____SIX______ONE__ or gp_EGW__ZERO____FOUR____ONE____ONE____ZERO______FOUR____SIX______ONE__ or gp_EGV__NINE____FOUR____ZERO____SIX____FOUR______FOUR____SIX______ONE__ or gp_EGW__ZERO____NINE____ONE____ZERO____EIGHT______FOUR____SIX______ONE__ or gp_EGW__ZERO____THREE____SEVEN____NINE____ZERO______FOUR____SIX______ONE__ or gp_EGW__ZERO____FIVE____EIGHT____SEVEN____ZERO______FOUR____SIX______ONE__ or gp_EGV__NINE____SEVEN____EIGHT____SEVEN____SEVEN______FOUR____SIX______ONE__ or gp_EGW__ZERO____TWO____TWO____EIGHT____ZERO______FOUR____SIX______ONE__ or gp_EGW__ZERO____THREE____FOUR____FIVE____FIVE______FOUR____SIX______ONE__ or gp_EGW__ZERO____THREE____ZERO____NINE____TWO______FOUR____SIX______ONE__ or gp_EGV__NINE____FIVE____FIVE____TWO____SIX______FOUR____SIX______ONE__ or gp_EGW__ZERO____EIGHT____TWO____SEVEN____SIX______FOUR____SIX______ONE__ or gp_EGW__ZERO____EIGHT____FOUR____THREE____FIVE______FOUR____SIX______ONE__ or gp_EGW__ZERO____THREE____FIVE____ONE____FIVE______FOUR____SIX______ONE__ or gp_EGW__ZERO____FOUR____SIX____THREE____ZERO______FOUR____SIX______ONE__ or gp_EGW__ONE____THREE____THREE____NINE____EIGHT______FOUR____SIX______ONE__ or gp_EGW__ZERO____SIX____SIX____FIVE____ONE______FOUR____SIX______ONE__ or gp_EGV__NINE____THREE____TWO____ZERO____SEVEN______FOUR____SIX______ONE__ or gp_EGW__ZERO____TWO____SEVEN____NINE____ONE______FOUR____SIX______ONE__ or gp_EGW__ONE____ZERO____ZERO____ONE____NINE______FOUR____SIX______ONE__ or gp_EGW__ONE____ONE____SIX____TWO____ONE______FOUR____SIX______ONE__ or gp_EGW__ZERO____ONE____NINE____ZERO____ONE______FOUR____SIX______ONE__ or gp_EGW__ZERO____ZERO____FIVE____NINE____EIGHT______FOUR____SIX______ONE__ or gp_EGW__ZERO____SEVEN____TWO____ZERO____EIGHT______FOUR____SIX______ONE__ or gp_EGW__ZERO____ONE____TWO____THREE____SIX______FOUR____SIX______ONE__ or gp_EGW__ZERO____SEVEN____TWO____FIVE____FIVE______FOUR____SIX______ONE__ or gp_EGW__ONE____FIVE____TWO____FIVE____FOUR______FOUR____SIX______ONE__ or gp_EGV__NINE____SEVEN____THREE____NINE____ONE______FOUR____SIX______ONE__ or gp_EGW__ONE____THREE____THREE____EIGHT____ZERO______FOUR____SIX______ONE__ or gp_EGV__NINE____TWO____NINE____NINE____THREE______FOUR____SIX______ONE__ or gp_EGW__ONE____ZERO____FOUR____ZERO____FOUR______FOUR____SIX______ONE__ or gp_EGV__NINE____SEVEN____SEVEN____NINE____EIGHT______FOUR____SIX______ONE__ or gp_EGW__ONE____ZERO____FIVE____SEVEN____FIVE______FOUR____SIX______ONE__ or gp_EGW__ONE____THREE____EIGHT____SEVEN____ONE______FOUR____SIX______ONE__ or gp_EGV__NINE____TWO____SIX____NINE____ONE______FOUR____SIX______ONE__ or gp_EGW__ZERO____ZERO____ONE____FOUR____ZERO______FOUR____SIX______ONE__ or gp_EGV__NINE____THREE____ZERO____SIX____TWO______FOUR____SIX______ONE__ or gp_EGV__NINE____FIVE____THREE____ONE____SEVEN______FOUR____SIX______ONE__ or gp_EGW__ONE____FOUR____FOUR____ONE____ZERO______FOUR____SIX______ONE__ or gp_EGV__NINE____THREE____SIX____TWO____ZERO______FOUR____SIX______ONE__ or gp_EGW__ZERO____TWO____FIVE____THREE____TWO______FOUR____SIX______ONE__ or

Subsystem: pyrimidine deoxyribonucleotides de novo biosynthesis IV